One subsystem of SRR22360819_bin.12 (ParkinsonLab/Chicken_microbiome), a genome-scale metabolic model of an organism or community that the file does not name: 3 reactions and 1 gene.

1. L-Tryptophan:2-oxoglutarate aminotransferase, EC 2.6.1.1, 2.6.1.57, 2.6.1.27
   2-Oxoglutarate + L-Tryptophan <-> L-Glutamate + Indolepyruvate  (cytosol)
   Genes: k141_181989_7385_6228

2. L-Phenylalanine:2-oxoglutarate aminotransferase, EC 2.6.1.1, 2.6.1.57, 2.6.1.27
   2-Oxoglutarate + L-Phenylalanine <-> L-Glutamate + Phenylpyruvate  (cytosol)
   Genes: k141_181989_7385_6228

3. 5-Hydroxy-L-tryptophan:2-oxoglutarate aminotransferase, EC 2.6.1.1, 2.6.1.57, 2.6.1.27
   2-Oxoglutarate + 5-Hydroxy-L-tryptophan <-> L-Glutamate + 5-Hydroxyindolepyruvate  (cytosol)
   Genes: k141_181989_7385_6228

Subsystem: L-phenylalanine biosynthesis I